Pathway: Metabolic pathways - Providencia stuartii BE2467 (part 3 of 8)
KEGG pathway psta01100
Organism: Providencia stuartii BE2467 (Prokaryotes > Bacteria > Enterobacteria > Providencia)
The steps and any description are KEGG's general ones. This genome's genes are matched to them by orthology.
Only part of this genome's gene assignments is listed here.

Gluconeogenesis, oxaloacetate => fructose-6P (module M00003, complete in this genome):
(7) Glycerone phosphate + D-Glyceraldehyde 3-phosphate <=> D-Fructose 1,6-bisphosphate. Reaction R01068 (BGK56_09655, BGK56_04230), as in step 4 of module M00001.
(8) D-Fructose 1,6-bisphosphate <=> D-Fructose 6-phosphate. D-Fructose 1,6-bisphosphate + H2O <=> D-Fructose 6-phosphate + Orthophosphate (R00762, EC 3.1.3.11). Catalysed by fructose-1,6-bisphosphatase II: BGK56_00820; fructose-1,6-bisphosphatase I: BGK56_15010.

Ubiquinone biosynthesis, prokaryotes, chorismate (+ polyprenyl-PP) => ubiquinol (module M00117, complete in this genome):
(1) Chorismate <=> 4-Hydroxybenzoate. 4-Hydroxybenzoate + Pyruvate <=> Chorismate (R01302, EC 4.1.3.40). Catalysed by chorismate lyase: BGK56_11425.
(2) 4-Hydroxybenzoate + all-trans-Polyprenyl diphosphate <=> 4-Hydroxy-3-polyprenylbenzoate. all-trans-Polyprenyl diphosphate + 4-Hydroxybenzoate <=> 4-Hydroxy-3-polyprenylbenzoate + Diphosphate (R05000, EC 2.5.1.39). Catalysed by 4-hydroxybenzoate polyprenyltransferase: BGK56_11420.
(3) 4-Hydroxy-3-polyprenylbenzoate <=> 2-Polyprenylphenol. 2-Polyprenylphenol + CO2 <=> 4-Hydroxy-3-polyprenylbenzoate (R04985, EC 4.1.1.98). Catalysed by 4-hydroxy-3-polyprenylbenzoate decarboxylase: BGK56_10810; flavin prenyltransferase: BGK56_05820.
(4) 2-Polyprenylphenol <=> 2-Polyprenyl-6-hydroxyphenol. 2-Polyprenylphenol + NADPH + H+ + Oxygen <=> 2-Polyprenyl-6-hydroxyphenol + NADP+ + H2O (R08768, EC 1.14.13.240). Catalysed by 2-polyprenylphenol 6-hydroxylase: BGK56_06845.
(5) 2-Polyprenyl-6-hydroxyphenol <=> 2-Polyprenyl-6-methoxyphenol. 2-Polyprenyl-6-hydroxyphenol + S-Adenosyl-L-methionine <=> 2-Polyprenyl-6-methoxyphenol + S-Adenosyl-L-homocysteine (R08769, EC 2.1.1.222). Catalysed by 2-polyprenyl-6-hydroxyphenyl methylase / 3-demethylubiquinone-9 3-methyltransferase: BGK56_05590.
(6) 2-Polyprenyl-6-methoxyphenol <=> 2-Methoxy-6-all-trans-polyprenyl-1,4-benzoquinol. Reaction R12658.
(7) 2-Methoxy-6-all-trans-polyprenyl-1,4-benzoquinol <=> 5-Methoxy-2-methyl-3-(all-trans-polyprenyl)benzene-1,4-diol. S-Adenosyl-L-methionine + 2-Methoxy-6-all-trans-polyprenyl-1,4-benzoquinol <=> S-Adenosyl-L-homocysteine + 5-Methoxy-2-methyl-3-(all-trans-polyprenyl)benzene-1,4-diol (R09737, EC 2.1.1.201). Catalysed by demethylmenaquinone methyltransferase / 2-methoxy-6-polyprenyl-1,4-benzoquinol methylase: BGK56_10850.
(8) 5-Methoxy-2-methyl-3-(all-trans-polyprenyl)benzene-1,4-diol <=> 3-Demethylubiquinol. 5-Methoxy-2-methyl-3-(all-trans-polyprenyl)benzene-1,4-diol + Reduced acceptor + Oxygen <=> 3-Demethylubiquinol + Acceptor + H2O (R12067, EC 1.14.99.60). Catalysed by 3-demethoxyubiquinol 3-hydroxylase: ubiF (BGK56_18275).
(9) 3-Demethylubiquinol <=> Ubiquinol. S-Adenosyl-L-methionine + 3-Demethylubiquinol <=> S-Adenosyl-L-homocysteine + Ubiquinol (R12657, EC 2.1.1.64). Catalysed by 2-polyprenyl-6-hydroxyphenyl methylase / 3-demethylubiquinone-9 3-methyltransferase: BGK56_05590.

Siroheme biosynthesis, glutamyl-tRNA => siroheme (module M00846, complete in this genome):
(1) L-Glutamyl-tRNA(Glu) <=> (S)-4-Amino-5-oxopentanoate. Reaction R04109 (BGK56_02060), as in step 2 of module M00121.
(2) (S)-4-Amino-5-oxopentanoate <=> 5-Aminolevulinate. Reaction R02272 (BGK56_07955), as in step 3 of module M00121.
(3) 5-Aminolevulinate <=> Porphobilinogen. Reaction R00036 (BGK56_03415), as in step 4 of module M00121.
(4) Porphobilinogen <=> Hydroxymethylbilane. Reaction R00084 (BGK56_14675), as in step 5 of module M00121.
(5) Hydroxymethylbilane <=> Uroporphyrinogen III. Reaction R03165 (BGK56_14670), as in step 6 of module M00121.
(6) Uroporphyrinogen III <=> Precorrin 2. 2 S-Adenosyl-L-methionine + Uroporphyrinogen III <=> 2 S-Adenosyl-L-homocysteine + Precorrin 2 (R03194, EC 2.1.1.107). Catalysed by uroporphyrin-III C-methyltransferase / precorrin-2 dehydrogenase / sirohydrochlorin ferrochelatase: BGK56_08470; uroporphyrin-III C-methyltransferase: BGK56_14665.
(7) Precorrin 2 <=> Sirohydrochlorin. Precorrin 2 + NAD+ <=> Sirohydrochlorin + NADH + H+ (R03947, EC 1.3.1.76). Catalysed by uroporphyrin-III C-methyltransferase / precorrin-2 dehydrogenase / sirohydrochlorin ferrochelatase: BGK56_08470.
(8) Sirohydrochlorin <=> Siroheme. Siroheme + 2 H+ <=> Fe2+ + Sirohydrochlorin (R02864, EC 4.99.1.4). Catalysed by uroporphyrin-III C-methyltransferase / precorrin-2 dehydrogenase / sirohydrochlorin ferrochelatase: BGK56_08470.

PreQ1 biosynthesis, GTP => 7-Aminomethyl-7-deazaguanine (module M00988, complete in this genome):
(1) GTP <=> Formamidopyrimidine nucleoside triphosphate. Reaction R00428 (BGK56_18945), as in step 1 of module M00126.
(2) Formamidopyrimidine nucleoside triphosphate <=> 2,5-Diaminopyrimidine nucleoside triphosphate. Reaction R05046 (BGK56_18945), as in step 2 of module M00126.
(3) 2,5-Diaminopyrimidine nucleoside triphosphate <=> 2,5-Diamino-6-(5'-triphosphoryl-3',4'-trihydroxy-2'-oxopentyl)-amino-4-oxopyrimidine. Reaction R05048 (BGK56_18945), as in step 3 of module M00126.
(4) 2,5-Diamino-6-(5'-triphosphoryl-3',4'-trihydroxy-2'-oxopentyl)-amino-4-oxopyrimidine <=> 7,8-Dihydroneopterin 3'-triphosphate. Reaction R04639 (BGK56_18945), as in step 4 of module M00126.
(5) 7,8-Dihydroneopterin 3'-triphosphate <=> 6-Carboxy-5,6,7,8-tetrahydropterin. 7,8-Dihydroneopterin 3'-triphosphate + H2O <=> 6-Carboxy-5,6,7,8-tetrahydropterin + Acetaldehyde + Triphosphate (R09959, EC 4.1.2.50). Catalysed by 6-pyruvoyltetrahydropterin/6-carboxytetrahydropterin synthase: BGK56_08515.
(6) 6-Carboxy-5,6,7,8-tetrahydropterin <=> 7-Carboxy-7-carbaguanine. 6-Carboxy-5,6,7,8-tetrahydropterin <=> 7-Carboxy-7-carbaguanine + Ammonia (R10002, EC 4.3.99.3). Catalysed by 7-carboxy-7-deazaguanine synthase: BGK56_08520.
(7) 7-Carboxy-7-carbaguanine <=> 7-Cyano-7-carbaguanine. 2 ATP + Ammonia + 7-Carboxy-7-carbaguanine <=> 2 AMP + 2 Diphosphate + 7-Cyano-7-carbaguanine (R09978, EC 6.3.4.20). Catalysed by 7-cyano-7-deazaguanine synthase: BGK56_09825.
(8) 7-Cyano-7-carbaguanine <=> 7-Aminomethyl-7-carbaguanine. 7-Aminomethyl-7-carbaguanine + 2 NADP+ <=> 7-Cyano-7-carbaguanine + 2 NADPH + 2 H+ (R07605, EC 1.7.1.13). Catalysed by 7-cyano-7-deazaguanine reductase: BGK56_17770.

Methylcitrate cycle (module M00982, complete in this genome):
(1) Oxaloacetate + Propanoyl-CoA <=> 2-Methylcitrate. 2-Methylcitrate + CoA <=> Propanoyl-CoA + Oxaloacetate + H2O (R00931, EC 2.3.3.5). Catalysed by 2-methylcitrate synthase: BGK56_06680.
(2) 2-Methylcitrate <=> 2-Methyl-trans-aconitate. Reaction R11263.
(3) 2-Methyl-trans-aconitate <=> (Z)-But-2-ene-1,2,3-tricarboxylate. Reaction R11264.
* Alternative to steps 2-3: 2-Methylcitrate <=> (Z)-But-2-ene-1,2,3-tricarboxylate. 2-Methylcitrate <=> (Z)-But-2-ene-1,2,3-tricarboxylate + H2O (R04424, EC 4.2.1.79). Catalysed by 2-methylcitrate dehydratase: BGK56_06685.
(4) (Z)-But-2-ene-1,2,3-tricarboxylate <=> (2S,3R)-3-Hydroxybutane-1,2,3-tricarboxylate. (2S,3R)-3-Hydroxybutane-1,2,3-tricarboxylate <=> (Z)-But-2-ene-1,2,3-tricarboxylate + H2O (R04425, EC 4.2.1.99). Catalysed by aconitate hydratase 2 / 2-methylisocitrate dehydratase: BGK56_06980; aconitate hydratase A / 2-methylisocitrate dehydratase: BGK56_03425.
(5) (2S,3R)-3-Hydroxybutane-1,2,3-tricarboxylate <=> Succinate. (2S,3R)-3-Hydroxybutane-1,2,3-tricarboxylate <=> Pyruvate + Succinate (R00409, EC 4.1.3.30). Catalysed by isocitrate/methylisocitrate lyase: BGK56_11495; methylisocitrate lyase: BGK56_06675.
(6) Succinate <=> Fumarate. Reaction R02164 (BGK56_18550, BGK56_18555, BGK56_18540, BGK56_18545, BGK56_16035, BGK56_16030, BGK56_16025), as in step 8 of module M00009.
(7) Fumarate <=> (S)-Malate. Reaction R01082 (BGK56_15745, BGK56_03305, BGK56_05325), as in step 9 of module M00009.
(8) (S)-Malate <=> Oxaloacetate. Reaction R00342 (BGK56_15030), as in step 10 of module M00009. Alternatively: Reaction R00361 (BGK56_14940), as in step 10 of module M00009.

NAD biosynthesis, aspartate => quinolinate => NAD (module M00115, complete in this genome):
(1) L-Aspartate <=> Iminoaspartate. L-Aspartate + Oxygen <=> Iminoaspartate + Hydrogen peroxide (R00481, EC 1.4.3.16). Catalysed by L-aspartate oxidase: BGK56_06520. Alternatively: L-Aspartate + NAD+ <=> Iminoaspartate + NADH + H+ (R07410, EC 1.4.1.21). Catalysed by aspartate dehydrogenase: BGK56_01080. Alternatively: L-Aspartate + NADP+ <=> Iminoaspartate + NADPH + H+ (R07407, EC 1.4.1.21). Catalysed by aspartate dehydrogenase: BGK56_01080.
(2) Iminoaspartate <=> Quinolinate. Quinolinate + 2 H2O + Orthophosphate <=> Iminoaspartate + Glycerone phosphate (R04292, EC 2.5.1.72). Catalysed by quinolinate synthase: BGK56_18665.
(3) Quinolinate <=> Nicotinate D-ribonucleotide. Nicotinate D-ribonucleotide + Diphosphate + CO2 <=> Quinolinate + 5-Phospho-alpha-D-ribose 1-diphosphate (R03348, EC 2.4.2.19). Catalysed by nicotinate-nucleotide pyrophosphorylase (carboxylating): BGK56_07010.
(4) Nicotinate D-ribonucleotide <=> Deamino-NAD+. ATP + Nicotinate D-ribonucleotide <=> Diphosphate + Deamino-NAD+ (R03005, EC 2.7.7.1, 2.7.7.18). Catalysed by nicotinate-nucleotide adenylyltransferase: BGK56_18170; HTH-type transcriptional regulator, transcriptional repressor of NAD biosynthesis genes: BGK56_10410.
(5) Deamino-NAD+ <=> NAD+. ATP + Deamino-NAD+ + L-Glutamine + H2O <=> AMP + Diphosphate + NAD+ + L-Glutamate (R00257, EC 6.3.5.1). Catalysed by NAD+ synthase (glutamine-hydrolysing): BGK56_06410.

Pyridoxal phosphate biosynthesis, erythrose-4P => pyridoxal-P (module M00124, complete in this genome):
(1) D-Erythrose 4-phosphate <=> 4-Phospho-D-erythronate. D-Erythrose 4-phosphate + NAD+ + H2O <=> 4-Phospho-D-erythronate + NADH + H+ (R01825, EC 1.2.1.72). Catalysed by D-erythrose 4-phosphate dehydrogenase: BGK56_09665.
(2) 4-Phospho-D-erythronate <=> 2-Oxo-3-hydroxy-4-phosphobutanoate. 4-Phospho-D-erythronate + NAD+ <=> 2-Oxo-3-hydroxy-4-phosphobutanoate + NADH + H+ (R04210, EC 1.1.1.290). Catalysed by erythronate-4-phosphate dehydrogenase: BGK56_05870.
(3) 2-Oxo-3-hydroxy-4-phosphobutanoate <=> O-Phospho-4-hydroxy-L-threonine. O-Phospho-4-hydroxy-L-threonine + 2-Oxoglutarate <=> 2-Oxo-3-hydroxy-4-phosphobutanoate + L-Glutamate (R05085, EC 2.6.1.52). Catalysed by phosphoserine aminotransferase: BGK56_19450.
(4) O-Phospho-4-hydroxy-L-threonine <=> 2-Amino-3-oxo-4-phosphonooxybutyrate. O-Phospho-4-hydroxy-L-threonine + NAD+ <=> 2-Amino-3-oxo-4-phosphonooxybutyrate + NADH + H+ (R05681, EC 1.1.1.262). Catalysed by 4-hydroxythreonine-4-phosphate dehydrogenase: BGK56_17235.
(5) 2-Amino-3-oxo-4-phosphonooxybutyrate <=> 3-Amino-2-oxopropyl phosphate. 2-Amino-3-oxo-4-phosphonooxybutyrate <=> 3-Amino-2-oxopropyl phosphate + CO2 (R07406, EC 1.1.1.262). Catalysed by 4-hydroxythreonine-4-phosphate dehydrogenase: BGK56_17235.
(6) 3-Amino-2-oxopropyl phosphate <=> Pyridoxine phosphate. 3-Amino-2-oxopropyl phosphate + 1-Deoxy-D-xylulose 5-phosphate <=> Pyridoxine phosphate + Orthophosphate + 2 H2O (R05838, EC 2.6.99.2). Catalysed by pyridoxine 5-phosphate synthase: BGK56_06470.
(7) Pyridoxine phosphate <=> Pyridoxal phosphate. Pyridoxine phosphate + Oxygen <=> Hydrogen peroxide + Pyridoxal phosphate (R00278, EC 1.4.3.5). Catalysed by pyridoxamine 5'-phosphate oxidase: BGK56_01680.

UDP-MurNAc biosynthesis, Fru-6P => UDP-MurNAc (module M00995, complete in this genome):
(1) D-Fructose 6-phosphate <=> D-Glucosamine 6-phosphate. L-Glutamine + D-Fructose 6-phosphate <=> L-Glutamate + D-Glucosamine 6-phosphate (R00768, EC 2.6.1.16). Catalysed by glutamine---fructose-6-phosphate transaminase (isomerizing): BGK56_13305.
(2) D-Glucosamine 6-phosphate <=> alpha-D-Glucosamine 1-phosphate. alpha-D-Glucosamine 1-phosphate <=> D-Glucosamine 6-phosphate (R02060, EC 5.4.2.10). Catalysed by phosphoglucosamine mutase: BGK56_15100, BGK56_20710.
(3) alpha-D-Glucosamine 1-phosphate <=> N-Acetyl-alpha-D-glucosamine 1-phosphate. Acetyl-CoA + alpha-D-Glucosamine 1-phosphate <=> CoA + N-Acetyl-alpha-D-glucosamine 1-phosphate (R05332, EC 2.3.1.157). Catalysed by bifunctional UDP-N-acetylglucosamine pyrophosphorylase / glucosamine-1-phosphate N-acetyltransferase: BGK56_13300.
(4) N-Acetyl-alpha-D-glucosamine 1-phosphate <=> UDP-N-acetyl-alpha-D-glucosamine. UTP + N-Acetyl-alpha-D-glucosamine 1-phosphate <=> Diphosphate + UDP-N-acetyl-alpha-D-glucosamine (R00416, EC 2.7.7.23). Catalysed by bifunctional UDP-N-acetylglucosamine pyrophosphorylase / glucosamine-1-phosphate N-acetyltransferase: BGK56_13300.
(5) UDP-N-acetyl-alpha-D-glucosamine <=> UDP-N-acetyl-3-(1-carboxyvinyl)-D-glucosamine. Phosphoenolpyruvate + UDP-N-acetyl-alpha-D-glucosamine <=> UDP-N-acetyl-3-(1-carboxyvinyl)-D-glucosamine + Orthophosphate (R00660, EC 2.5.1.7). Catalysed by UDP-N-acetylglucosamine 1-carboxyvinyltransferase: BGK56_16465.
(6) UDP-N-acetyl-3-(1-carboxyvinyl)-D-glucosamine <=> UDP-N-acetylmuramate. UDP-N-acetylmuramate + NAD+ <=> UDP-N-acetyl-3-(1-carboxyvinyl)-D-glucosamine + NADH + H+ (R03191, EC 1.3.1.98). Catalysed by UDP-N-acetylmuramate dehydrogenase: BGK56_14205. Alternatively: UDP-N-acetylmuramate + NADP+ <=> UDP-N-acetyl-3-(1-carboxyvinyl)-D-glucosamine + NADPH + H+ (R03192, EC 1.3.1.98). Catalysed by UDP-N-acetylmuramate dehydrogenase: BGK56_14205.

Tryptophan biosynthesis, chorismate => tryptophan (module M00023, complete in this genome):
(1) Chorismate <=> Anthranilate. Chorismate + Ammonia <=> Anthranilate + Pyruvate + H2O (R00985, EC 4.1.3.27). Catalysed by anthranilate synthase component I: BGK56_03490; anthranilate synthase component II: BGK56_03495. Alternatively: Chorismate + L-Glutamine <=> Anthranilate + Pyruvate + L-Glutamate (R00986, EC 4.1.3.27). Catalysed by anthranilate synthase component I: BGK56_03490; anthranilate synthase component II: BGK56_03495.
(2) Anthranilate <=> N-(5-Phospho-D-ribosyl)anthranilate. N-(5-Phospho-D-ribosyl)anthranilate + Diphosphate <=> Anthranilate + 5-Phospho-alpha-D-ribose 1-diphosphate (R01073, EC 2.4.2.18). Catalysed by anthranilate phosphoribosyltransferase: BGK56_03500.
(3) N-(5-Phospho-D-ribosyl)anthranilate <=> 1-(2-Carboxyphenylamino)-1-deoxy-D-ribulose 5-phosphate (R03509, EC 5.3.1.24). Catalysed by indole-3-glycerol phosphate synthase / phosphoribosylanthranilate isomerase: BGK56_03505.
(4) 1-(2-Carboxyphenylamino)-1-deoxy-D-ribulose 5-phosphate <=> Indoleglycerol phosphate. 1-(2-Carboxyphenylamino)-1-deoxy-D-ribulose 5-phosphate <=> Indoleglycerol phosphate + CO2 + H2O (R03508, EC 4.1.1.48). Catalysed by indole-3-glycerol phosphate synthase / phosphoribosylanthranilate isomerase: BGK56_03505.
(5) Indoleglycerol phosphate <=> L-Tryptophan. L-Serine + Indoleglycerol phosphate <=> L-Tryptophan + D-Glyceraldehyde 3-phosphate + H2O (R02722, EC 4.2.1.20). Catalysed by tryptophan synthase alpha chain: BGK56_03515; tryptophan synthase beta chain: BGK56_03510.

Glyoxylate cycle (module M00012, complete in this genome):
(1) Acetyl-CoA + Oxaloacetate <=> Citrate. Reaction R00351 (BGK56_18535, BGK56_06680), as in step 1 of module M00009.
(2) Citrate <=> cis-Aconitate. Reaction R01325 (BGK56_03425, BGK56_06980), as in step 2 of module M00009.
(3) cis-Aconitate <=> Isocitrate. Reaction R01900 (BGK56_03425, BGK56_06980), as in step 2 of module M00009.
(4) Isocitrate <=> Glyoxylate. Isocitrate <=> Succinate + Glyoxylate (R00479, EC 4.1.3.1). Catalysed by isocitrate/methylisocitrate lyase: BGK56_11495.
(5) Acetyl-CoA + Glyoxylate <=> (S)-Malate. (S)-Malate + CoA <=> Acetyl-CoA + H2O + Glyoxylate (R00472, EC 2.3.3.9). Catalysed by malate synthase: BGK56_11500.
(6) (S)-Malate <=> Oxaloacetate. Reaction R00342 (BGK56_15030), as in step 10 of module M00009.

Threonine biosynthesis, aspartate => homoserine => threonine (module M00018, complete in this genome):
(1) L-Aspartate <=> 4-Phospho-L-aspartate. Reaction R00480 (BGK56_11435, BGK56_10360, BGK56_14085), as in step 1 of module M00016.
(2) 4-Phospho-L-aspartate <=> L-Aspartate 4-semialdehyde. Reaction R02291 (BGK56_13430), as in step 2 of module M00016.
(3) L-Aspartate 4-semialdehyde <=> L-Homoserine. L-Homoserine + NAD+ <=> L-Aspartate 4-semialdehyde + NADH + H+ (R01773, EC 1.1.1.3). Catalysed by bifunctional aspartokinase / homoserine dehydrogenase 1: BGK56_10360; bifunctional aspartokinase / homoserine dehydrogenase 2: BGK56_14085. Alternatively: L-Homoserine + NADP+ <=> L-Aspartate 4-semialdehyde + NADPH + H+ (R01775, EC 1.1.1.3). Catalysed by bifunctional aspartokinase / homoserine dehydrogenase 1: BGK56_10360; bifunctional aspartokinase / homoserine dehydrogenase 2: BGK56_14085.
(4) L-Homoserine <=> O-Phospho-L-homoserine. ATP + L-Homoserine <=> ADP + O-Phospho-L-homoserine (R01771, EC 2.7.1.39). Catalysed by homoserine kinase: BGK56_10355.
(5) O-Phospho-L-homoserine <=> L-Threonine. O-Phospho-L-homoserine + H2O <=> L-Threonine + Orthophosphate (R01466, EC 4.2.3.1). Catalysed by threonine synthase: BGK56_10350.

Pyrimidine deoxyribonucleotide biosynthesis, UDP => dTTP (module M00938, complete in this genome):
(1) UDP <=> dUDP. Reaction R02018 (BGK56_05595, BGK56_18095, BGK56_05600, BGK56_18090), as in step 7 of module M00053.
(2) dUDP <=> dUTP. Reaction R02331 (BGK56_06310), as in step 8 of module M00053.
(3) dUTP <=> dUMP. dUTP + H2O <=> dUMP + Diphosphate (R02100, EC 3.6.1.23). Catalysed by dUTP diphosphatase: BGK56_13670.
(4) dUMP <=> dTMP. dUMP + 5,10-Methylenetetrahydrofolate <=> Dihydrofolate + dTMP (R02101, EC 2.1.1.45). Catalysed by thymidylate synthase: BGK56_17300.
(5) dTMP <=> dTDP. ATP + dTMP <=> ADP + dTDP (R02094, EC 2.7.4.9). Catalysed by dTMP kinase: BGK56_04980.
(6) dTDP <=> dTTP. ATP + dTDP <=> ADP + dTTP (R02093, EC 2.7.4.6). Catalysed by nucleoside-diphosphate kinase: BGK56_06310.

Ornithine biosynthesis, glutamate => ornithine (module M00028, complete in this genome):
(1) L-Glutamate <=> N-Acetyl-L-glutamate. Acetyl-CoA + L-Glutamate <=> CoA + N-Acetyl-L-glutamate (R00259, EC 2.3.1.1). Catalysed by amino-acid N-acetyltransferase: BGK56_17350.
(2) N-Acetyl-L-glutamate <=> N-Acetyl-L-glutamate 5-phosphate. ATP + N-Acetyl-L-glutamate <=> ADP + N-Acetyl-L-glutamate 5-phosphate (R02649, EC 2.7.2.8). Catalysed by acetylglutamate kinase: BGK56_14120.
(3) N-Acetyl-L-glutamate 5-phosphate <=> N-Acetyl-L-glutamate 5-semialdehyde. N-Acetyl-L-glutamate 5-semialdehyde + Orthophosphate + NADP+ <=> N-Acetyl-L-glutamate 5-phosphate + NADPH + H+ (R03443, EC 1.2.1.38). Catalysed by N-acetyl-gamma-glutamyl-phosphate reductase: BGK56_14115.
(4) N-Acetyl-L-glutamate 5-semialdehyde <=> N-Acetylornithine. N-Acetylornithine + 2-Oxoglutarate <=> N-Acetyl-L-glutamate 5-semialdehyde + L-Glutamate (R02283, EC 2.6.1.11). Catalysed by acetylornithine/N-succinyldiaminopimelate aminotransferase: BGK56_11815.
(5) N-Acetylornithine <=> L-Ornithine. N-Acetylornithine + H2O <=> Acetate + L-Ornithine (R00669, EC 3.5.1.16). Catalysed by acetylornithine deacetylase: BGK56_14110.

Guanine ribonucleotide biosynthesis, IMP => GDP,GTP (module M00050, complete in this genome):
(1) IMP <=> Xanthosine 5'-phosphate. IMP + NAD+ + H2O <=> Xanthosine 5'-phosphate + NADH + H+ (R01130, EC 1.1.1.205). Catalysed by IMP dehydrogenase: BGK56_03980.
(2) Xanthosine 5'-phosphate <=> GMP. ATP + Xanthosine 5'-phosphate + Ammonia <=> AMP + Diphosphate + GMP (R01230, EC 6.3.5.2). Catalysed by GMP synthase (glutamine-hydrolysing): BGK56_03975. Alternatively: ATP + Xanthosine 5'-phosphate + L-Glutamine + H2O <=> AMP + Diphosphate + GMP + L-Glutamate (R01231, EC 6.3.5.2). Catalysed by GMP synthase (glutamine-hydrolysing): BGK56_03975.
(3) GMP <=> GDP. ATP + GMP <=> ADP + GDP (R00332, EC 2.7.4.8). Catalysed by guanylate kinase: BGK56_12050.
(4) GDP <=> GTP. ATP + GDP <=> ADP + GTP (R00330, EC 2.7.4.6). Catalysed by nucleoside-diphosphate kinase: BGK56_06310.

Pyrimidine ribonucleotide biosynthesis, UMP => UDP/UTP,CDP/CTP (module M00052, complete in this genome):
(1) UMP <=> UDP. ATP + UMP <=> ADP + UDP (R00158, EC 2.7.4.22). Catalysed by uridylate kinase: BGK56_17830.
(2) UDP <=> UTP. ATP + UDP <=> ADP + UTP (R00156, EC 2.7.4.6). Catalysed by nucleoside-diphosphate kinase: BGK56_06310.
(3) UTP <=> CTP. ATP + UTP + Ammonia <=> ADP + Orthophosphate + CTP (R00571, EC 6.3.4.2). Catalysed by CTP synthase: BGK56_07910. Alternatively: ATP + UTP + L-Glutamine + H2O <=> ADP + Orthophosphate + CTP + L-Glutamate (R00573, EC 6.3.4.2). Catalysed by CTP synthase: BGK56_07910.
(4) CTP <=> CDP. ATP + CDP <=> ADP + CTP (R00570, EC 2.7.4.6). Catalysed by nucleoside-diphosphate kinase: BGK56_06310.

ADP-LDmanHep biosynthesis, sedoheptulose-7P => ADP-LDmanHep (module M00064, complete in this genome):
(1) Sedoheptulose 7-phosphate <=> D-glycero-beta-D-manno-Heptose 7-phosphate (R05645, EC 5.3.1.28). Catalysed by D-sedoheptulose 7-phosphate isomerase: BGK56_08830.
(2) D-glycero-beta-D-manno-Heptose 7-phosphate <=> D-glycero-beta-D-manno-Heptose 1,7-bisphosphate. ATP + D-glycero-beta-D-manno-Heptose 7-phosphate <=> ADP + D-glycero-beta-D-manno-Heptose 1,7-bisphosphate (R05646, EC 2.7.1.167). Catalysed by D-beta-D-heptose 7-phosphate kinase / D-beta-D-heptose 1-phosphate adenosyltransferase: BGK56_16995.
(3) D-glycero-beta-D-manno-Heptose 1,7-bisphosphate <=> D-glycero-beta-D-manno-Heptose 1-phosphate. D-glycero-beta-D-manno-Heptose 1,7-bisphosphate + H2O <=> D-glycero-beta-D-manno-Heptose 1-phosphate + Orthophosphate (R05647, EC 3.1.3.82). Catalysed by D-glycero-D-manno-heptose 1,7-bisphosphate phosphatase: BGK56_17985.
(4) D-glycero-beta-D-manno-Heptose 1-phosphate <=> ADP-D-glycero-beta-D-manno-heptose. ATP + D-glycero-beta-D-manno-Heptose 1-phosphate <=> Diphosphate + ADP-D-glycero-beta-D-manno-heptose (R05644, EC 2.7.7.70). Catalysed by D-beta-D-heptose 7-phosphate kinase / D-beta-D-heptose 1-phosphate adenosyltransferase: BGK56_16995.
(5) ADP-D-glycero-beta-D-manno-heptose <=> ADP-L-glycero-beta-D-manno-heptose (R05176, EC 5.1.3.20). Catalysed by ADP-L-glycero-D-manno-heptose 6-epimerase: BGK56_13770.

Pantothenate biosynthesis, valine/L-aspartate => pantothenate (module M00119, complete in this genome):
(1) L-Valine <=> 3-Methyl-2-oxobutanoic acid. Reaction R01214 (BGK56_14520), as in step 5 of module M00019.
(2) 3-Methyl-2-oxobutanoic acid <=> 2-Dehydropantoate. 5,10-Methylenetetrahydrofolate + 3-Methyl-2-oxobutanoic acid + H2O <=> Tetrahydrofolate + 2-Dehydropantoate (R01226, EC 2.1.2.11). Catalysed by 3-methyl-2-oxobutanoate hydroxymethyltransferase: BGK56_07995.
(3) 2-Dehydropantoate <=> (R)-Pantoate. (R)-Pantoate + NADP+ <=> 2-Dehydropantoate + NADPH + H+ (R02472, EC 1.1.1.169). Catalysed by 2-dehydropantoate 2-reductase: BGK56_09930.
(4) New starting compound: L-Aspartate <=> beta-Alanine. L-Aspartate <=> beta-Alanine + CO2 (R00489, EC 4.1.1.11). Catalysed by aspartate 1-decarboxylase: BGK56_08005.
(5) (R)-Pantoate + beta-Alanine <=> Pantothenate. ATP + (R)-Pantoate + beta-Alanine <=> AMP + Diphosphate + Pantothenate (R02473, EC 6.3.2.1). Catalysed by pantoate--beta-alanine ligase: BGK56_08000.

Coenzyme A biosynthesis, pantothenate => CoA (module M00120, complete in this genome):
(1) Pantothenate <=> D-4'-Phosphopantothenate. ATP + Pantothenate <=> ADP + D-4'-Phosphopantothenate (R03018, EC 2.7.1.33). Catalysed by type I pantothenate kinase: BGK56_14215.
(2) D-4'-Phosphopantothenate <=> (R)-4'-Phosphopantothenoyl-L-cysteine. CTP + D-4'-Phosphopantothenate + L-Cysteine <=> CMP + Diphosphate + (R)-4'-Phosphopantothenoyl-L-cysteine (R04231, EC 6.3.2.5). Catalysed by phosphopantothenoylcysteine decarboxylase / phosphopantothenate---cysteine ligase: BGK56_13675.
(3) (R)-4'-Phosphopantothenoyl-L-cysteine <=> Pantetheine 4'-phosphate. (R)-4'-Phosphopantothenoyl-L-cysteine <=> Pantetheine 4'-phosphate + CO2 (R03269, EC 4.1.1.36). Catalysed by phosphopantothenoylcysteine decarboxylase / phosphopantothenate---cysteine ligase: BGK56_13675.
(4) Pantetheine 4'-phosphate <=> Dephospho-CoA. ATP + Pantetheine 4'-phosphate <=> Diphosphate + Dephospho-CoA (R03035, EC 2.7.7.3). Catalysed by pantetheine-phosphate adenylyltransferase: BGK56_13740.
(5) Dephospho-CoA <=> CoA. ATP + Dephospho-CoA <=> ADP + CoA (R00130, EC 2.7.1.24). Catalysed by dephospho-CoA kinase: BGK56_07035.

Biotin biosynthesis, pimeloyl-ACP/CoA => biotin (module M00123, complete in this genome):
(1) Pimeloyl-[acyl-carrier protein] <=> 8-Amino-7-oxononanoate. Pimeloyl-[acyl-carrier protein] + L-Alanine <=> 8-Amino-7-oxononanoate + Acyl-carrier protein + CO2 (R10124, EC 2.3.1.47). Catalysed by 8-amino-7-oxononanoate synthase: BGK56_18740.
(2) New starting compound: Pimeloyl-CoA <=> 8-Amino-7-oxononanoate. Pimeloyl-CoA + L-Alanine <=> 8-Amino-7-oxononanoate + CoA + CO2 (R03210, EC 2.3.1.47). Catalysed by 8-amino-7-oxononanoate synthase: BGK56_18740.
(3) 8-Amino-7-oxononanoate <=> 7,8-Diaminononanoate. S-Adenosyl-L-methionine + 8-Amino-7-oxononanoate <=> S-Adenosyl-4-methylthio-2-oxobutanoate + 7,8-Diaminononanoate (R03231, EC 2.6.1.62). Catalysed by adenosylmethionine---8-amino-7-oxononanoate aminotransferase: BGK56_18730.
(4) 7,8-Diaminononanoate <=> Dethiobiotin. ATP + 7,8-Diaminononanoate + CO2 <=> ADP + Orthophosphate + Dethiobiotin (R03182, EC 6.3.3.3). Catalysed by dethiobiotin synthetase: BGK56_03275, BGK56_18750.
(5) Dethiobiotin <=> Biotin. Dethiobiotin + Sulfur donor + 2 S-Adenosyl-L-methionine + 2 e- + 2 H+ <=> Biotin + 2 L-Methionine + 2 5'-Deoxyadenosine (R01078, EC 2.8.1.6). Catalysed by biotin synthase: BGK56_18735.

Homoprotocatechuate degradation, homoprotocatechuate => 2-oxohept-3-enedioate (module M00533, complete in this genome):
(1) 3,4-Dihydroxyphenylacetate <=> 2-Hydroxy-5-carboxymethylmuconate semialdehyde. 3,4-Dihydroxyphenylacetate + Oxygen <=> 2-Hydroxy-5-carboxymethylmuconate semialdehyde (R03303, EC 1.13.11.15). Catalysed by 3,4-dihydroxyphenylacetate 2,3-dioxygenase: BGK56_09480.
(2) 2-Hydroxy-5-carboxymethylmuconate semialdehyde <=> 5-Carboxymethyl-2-hydroxymuconate. 2-Hydroxy-5-carboxymethylmuconate semialdehyde + NAD+ + H2O <=> 5-Carboxymethyl-2-hydroxymuconate + NADH + H+ (R04418, EC 1.2.1.60). Catalysed by 5-carboxymethyl-2-hydroxymuconic-semialdehyde dehydrogenase: BGK56_09475.
(3) 5-Carboxymethyl-2-hydroxymuconate <=> 5-Carboxy-2-oxohept-3-enedioate (R04379, EC 5.3.3.10). Catalysed by 5-carboxymethyl-2-hydroxymuconate isomerase: BGK56_09485.
(4) 5-Carboxy-2-oxohept-3-enedioate <=> 2-Hydroxyhepta-2,4-dienedioate. 5-Carboxy-2-oxohept-3-enedioate <=> 2-Hydroxyhepta-2,4-dienedioate + CO2 (R04380, EC 4.1.1.68). Catalysed by 5-oxopent-3-ene-1,2,5-tricarboxylate decarboxylase / 2-hydroxyhepta-2,4-diene-1,7-dioate isomerase: BGK56_09465, BGK56_09470.
(5) 2-Hydroxyhepta-2,4-dienedioate <=> 2-Oxohept-3-enedioate. 2-Oxohept-3-enedioate <=> 2-Hydroxyhepta-2,4-dienedioate (R04134, EC 5.3.3.-). Catalysed by 5-oxopent-3-ene-1,2,5-tricarboxylate decarboxylase / 2-hydroxyhepta-2,4-diene-1,7-dioate isomerase: BGK56_09465, BGK56_09470.

Und-P-alpha-L-Ara4N biosynthesis, UDP-Glc => UDP-L-Ara4FN => Und-P-alpha-L-Ara4N (module M00761, complete in this genome):
(1) UDP-glucose <=> UDP-glucuronate. UDP-glucose + H2O + 2 NAD+ <=> UDP-glucuronate + 2 NADH + 2 H+ (R00286, EC 1.1.1.22). Catalysed by UDPglucose 6-dehydrogenase: BGK56_13610, BGK56_13850.
(2) UDP-glucuronate <=> UDP-L-Ara4O. UDP-glucuronate + NAD+ <=> UDP-L-Ara4O + CO2 + NADH + H+ (R07658, EC 1.1.1.305). Catalysed by UDP-4-amino-4-deoxy-L-arabinose formyltransferase / UDP-glucuronic acid dehydrogenase (UDP-4-keto-hexauronic acid decarboxylating): BGK56_01430.
(3) UDP-L-Ara4O <=> UDP-L-Ara4N. UDP-L-Ara4O + L-Glutamate <=> UDP-L-Ara4N + 2-Oxoglutarate (R07659, EC 2.6.1.87). Catalysed by UDP-4-amino-4-deoxy-L-arabinose-oxoglutarate aminotransferase: BGK56_01420.
(4) UDP-L-Ara4N <=> UDP-L-Ara4FN. 10-Formyltetrahydrofolate + UDP-L-Ara4N <=> Tetrahydrofolate + UDP-L-Ara4FN (R07660, EC 2.1.2.13). Catalysed by UDP-4-amino-4-deoxy-L-arabinose formyltransferase / UDP-glucuronic acid dehydrogenase (UDP-4-keto-hexauronic acid decarboxylating): BGK56_01430.
(5) UDP-L-Ara4FN <=> Undecaprenyl phosphate alpha-L-Ara4FN. UDP-L-Ara4FN + di-trans,poly-cis-Undecaprenyl phosphate <=> Undecaprenyl phosphate alpha-L-Ara4FN + UDP (R07661, EC 2.4.2.53). Catalysed by undecaprenyl-phosphate 4-deoxy-4-formamido-L-arabinose transferase: BGK56_01425.
(6) Undecaprenyl phosphate alpha-L-Ara4FN <=> Undecaprenyl phosphate alpha-L-Ara4N. Reaction R07662.

Methionine degradation (module M00035, complete in this genome):
(1) L-Methionine <=> S-Adenosyl-L-methionine. Orthophosphate + Diphosphate + S-Adenosyl-L-methionine <=> ATP + L-Methionine + H2O (R00177, EC 2.5.1.6). Catalysed by S-adenosylmethionine synthetase: BGK56_07240.
(2) S-Adenosyl-L-methionine <=> S-Adenosyl-L-homocysteine. S-Adenosyl-L-methionine + DNA cytosine <=> S-Adenosyl-L-homocysteine + 5-Methylcytosine in DNA (R04858, EC 2.1.1.37). Catalysed by DNA (cytosine-5)-methyltransferase 1: BGK56_20375, BGK56_20645.
(3) S-Adenosyl-L-homocysteine <=> L-Homocysteine. S-Adenosyl-L-homocysteine + H2O <=> Adenosine + L-Homocysteine (R00192, EC 3.13.2.1). Catalysed by adenosylhomocysteinase: BGK56_02840, BGK56_15335.
(4) L-Serine + L-Homocysteine <=> L-Cystathionine. L-Serine + L-Homocysteine <=> L-Cystathionine + H2O (R01290, EC 4.2.1.22). Catalysed by cystathionine beta-synthase: BGK56_13330.

Adenine ribonucleotide biosynthesis, IMP => ADP,ATP (module M00049, complete in this genome):
(1) IMP <=> N6-(1,2-Dicarboxyethyl)-AMP. GTP + IMP + L-Aspartate <=> GDP + Orthophosphate + N6-(1,2-Dicarboxyethyl)-AMP (R01135, EC 6.3.4.4). Catalysed by adenylosuccinate synthase: BGK56_14875.
(2) N6-(1,2-Dicarboxyethyl)-AMP <=> AMP. N6-(1,2-Dicarboxyethyl)-AMP <=> Fumarate + AMP (R01083, EC 4.3.2.2). Catalysed by adenylosuccinate lyase: BGK56_04810, BGK56_12895.
(3) AMP <=> ADP. ATP + AMP <=> 2 ADP (R00127, EC 2.7.4.3). Catalysed by adenylate kinase: BGK56_07830.
(4) ADP <=> ATP. ATP + NDP <=> ADP + Nucleoside triphosphate (R00331, EC 2.7.4.6). Catalysed by nucleoside-diphosphate kinase: BGK56_06310.

CMP-KDO biosynthesis, ribulose-5P => CMP-KDO (module M00063, complete in this genome):
(1) D-Ribulose 5-phosphate <=> D-Arabinose 5-phosphate. D-Arabinose 5-phosphate <=> D-Ribulose 5-phosphate (R01530, EC 5.3.1.13). Catalysed by arabinose-5-phosphate isomerase: BGK56_16430.
(2) D-Arabinose 5-phosphate <=> 3-Deoxy-D-manno-octulosonate 8-phosphate. 3-Deoxy-D-manno-octulosonate 8-phosphate + Orthophosphate <=> Phosphoenolpyruvate + D-Arabinose 5-phosphate + H2O (R03254, EC 2.5.1.55). Catalysed by 2-dehydro-3-deoxyphosphooctonate aldolase (KDO 8-P synthase): BGK56_02080.
(3) 3-Deoxy-D-manno-octulosonate 8-phosphate <=> 3-Deoxy-D-manno-octulosonate. 3-Deoxy-D-manno-octulosonate 8-phosphate + H2O <=> 3-Deoxy-D-manno-octulosonate + Orthophosphate (R03350, EC 3.1.3.45). Catalysed by 3-deoxy-D-manno-octulosonate 8-phosphate phosphatase (KDO 8-P phosphatase): BGK56_16425.
(4) 3-Deoxy-D-manno-octulosonate <=> CMP-3-deoxy-D-manno-octulosonate. CTP + 3-Deoxy-D-manno-octulosonate <=> Diphosphate + CMP-3-deoxy-D-manno-octulosonate (R03351, EC 2.7.7.38). Catalysed by 3-deoxy-manno-octulosonate cytidylyltransferase (CMP-KDO synthetase): BGK56_19500.

Histidine degradation, histidine => N-formiminoglutamate => glutamate (module M00045, complete in this genome):
(1) L-Histidine <=> Urocanate. L-Histidine <=> Urocanate + Ammonia (R01168, EC 4.3.1.3). Catalysed by histidine ammonia-lyase: BGK56_05965.
(2) Urocanate <=> 4-Imidazolone-5-propanoate. 4-Imidazolone-5-propanoate <=> Urocanate + H2O (R02914, EC 4.2.1.49). Catalysed by urocanate hydratase: BGK56_05970, BGK56_16190.
(3) 4-Imidazolone-5-propanoate <=> N-Formimino-L-glutamate. 4-Imidazolone-5-propanoate + H2O <=> N-Formimino-L-glutamate (R02288, EC 3.5.2.7). Catalysed by imidazolonepropionase: BGK56_05980.
